Pathway: Biosynthesis of secondary metabolites - Labilithrix luteola (part 3 of 3)
KEGG pathway llu01110
Organism: Labilithrix luteola (Prokaryotes > Bacteria > Myxococcota > Labilithrix)
Genes are placed on KEGG's reference pathway by orthology. The organism may not use every step.
Only part of this genome's gene assignments is listed here.

[Further reactions]
* Phosphatidylethanolamine <=> 1,2-Diacyl-sn-glycerol. Phosphatidylethanolamine + H2O <=> 1,2-Diacyl-sn-glycerol + Ethanolamine phosphate (R02052, EC 3.1.4.3). Catalysed by phospholipase C: AKJ09_00110, AKJ09_05007, AKJ09_05162, AKJ09_11279.
* Phosphatidylethanolamine <=> 1,2-Diacyl-sn-glycerol. CDP-ethanolamine + 1,2-Diacyl-sn-glycerol <=> CMP + Phosphatidylethanolamine (R02057, EC 2.7.8.1). Catalysed by ethanolaminephosphotransferase: AKJ09_07048.
* ADP <=> ATP. ATP + NDP <=> ADP + Nucleoside triphosphate (R00331, EC 2.7.4.6). Catalysed by nucleoside-diphosphate kinase: AKJ09_10348.
* L-Glutamate 5-semialdehyde <=> L-Glutamyl 5-phosphate. L-Glutamate 5-semialdehyde + Orthophosphate + NADP+ <=> L-Glutamyl 5-phosphate + NADPH + H+ (R03313, EC 1.2.1.41). Catalysed by glutamate-5-semialdehyde dehydrogenase: AKJ09_09429.
* N-Acetyl-L-glutamate 5-semialdehyde <=> N-Acetyl-L-glutamate 5-phosphate. N-Acetyl-L-glutamate 5-semialdehyde + Orthophosphate + NADP+ <=> N-Acetyl-L-glutamate 5-phosphate + NADPH + H+ (R03443, EC 1.2.1.38). Catalysed by N-acetyl-gamma-glutamyl-phosphate reductase: AKJ09_05861.
* S-Adenosylmethioninamine + Putrescine <=> Spermidine. S-Adenosylmethioninamine + Putrescine <=> 5'-Methylthioadenosine + Spermidine (R01920, EC 2.5.1.16). Catalysed by spermidine synthase: AKJ09_00565, AKJ09_03320, AKJ09_08819.
* sn-Glycerol 3-phosphate <=> Glycerone phosphate. sn-Glycerol 3-phosphate + NAD+ <=> Glycerone phosphate + NADH + H+ (R00842, EC 1.1.1.94). Catalysed by glycerol-3-phosphate dehydrogenase (NAD(P)+): AKJ09_05672, AKJ09_06311, AKJ09_07946, AKJ09_09034.
* sn-Glycerol 3-phosphate <=> Glycerone phosphate. sn-Glycerol 3-phosphate + NADP+ <=> Glycerone phosphate + NADPH + H+ (R00844, EC 1.1.1.94). Catalysed by glycerol-3-phosphate dehydrogenase (NAD(P)+): AKJ09_05672, AKJ09_06311, AKJ09_07946, AKJ09_09034.
* sn-Glycerol 3-phosphate <=> Glycerone phosphate. sn-Glycerol 3-phosphate + FAD <=> Glycerone phosphate + FADH2 (R00848, EC 1.1.5.3). Catalysed by glycerol-3-phosphate dehydrogenase: AKJ09_11296.
* sn-Glycerol 3-phosphate <=> 1-Acyl-sn-glycerol 3-phosphate. sn-Glycerol 3-phosphate + Acyl-CoA <=> 1-Acyl-sn-glycerol 3-phosphate + CoA (R00851, EC 2.3.1.15). Catalysed by glycerol-3-phosphate O-acyltransferase: AKJ09_09446, AKJ09_11379.
* D-Ribulose 5-phosphate <=> D-Xylulose 5-phosphate (R01529, EC 5.1.3.1). Catalysed by ribulose-phosphate 3-epimerase: AKJ09_03481.
* D-Fructose 6-phosphate <=> D-Fructose 1,6-bisphosphate. ATP + D-Fructose 6-phosphate <=> ADP + D-Fructose 1,6-bisphosphate (R00756, EC 2.7.1.11). Catalysed by ATP-dependent phosphofructokinase / diphosphate-dependent phosphofructokinase: AKJ09_03388.
* D-Fructose 1,6-bisphosphate <=> Glycerone phosphate + D-Glyceraldehyde 3-phosphate (R01068, EC 4.1.2.13). Catalysed by fructose-bisphosphate aldolase, class I: AKJ09_03937.
* D-Glyceraldehyde 3-phosphate <=> Glycerone phosphate (R01015, EC 5.3.1.1). Catalysed by triosephosphate isomerase (TIM): AKJ09_07476.
* D-Glyceraldehyde 3-phosphate <=> 3-Phospho-D-glyceroyl phosphate. D-Glyceraldehyde 3-phosphate + Orthophosphate + NAD+ <=> 3-Phospho-D-glyceroyl phosphate + NADH + H+ (R01061, EC 1.2.1.12). Catalysed by glyceraldehyde 3-phosphate dehydrogenase (phosphorylating): AKJ09_07478.
* D-Glyceraldehyde 3-phosphate + D-Fructose 6-phosphate <=> D-Erythrose 4-phosphate + D-Xylulose 5-phosphate. D-Fructose 6-phosphate + D-Glyceraldehyde 3-phosphate <=> D-Erythrose 4-phosphate + D-Xylulose 5-phosphate (R01067, EC 2.2.1.1). Catalysed by transketolase: AKJ09_01492, AKJ09_01493, AKJ09_07273, AKJ09_08550.
* D-Glyceraldehyde 3-phosphate + Sedoheptulose 7-phosphate <=> D-Xylulose 5-phosphate + D-Ribose 5-phosphate. Sedoheptulose 7-phosphate + D-Glyceraldehyde 3-phosphate <=> D-Ribose 5-phosphate + D-Xylulose 5-phosphate (R01641, EC 2.2.1.1). Catalysed by transketolase: AKJ09_01492, AKJ09_01493, AKJ09_07273, AKJ09_08550.
* D-Ribose 5-phosphate <=> 5-Phospho-alpha-D-ribose 1-diphosphate. ATP + D-Ribose 5-phosphate <=> AMP + 5-Phospho-alpha-D-ribose 1-diphosphate (R01049, EC 2.7.6.1). Catalysed by ribose-phosphate pyrophosphokinase: AKJ09_07685, AKJ09_08366.
* D-Ribose 5-phosphate <=> D-Ribulose 5-phosphate (R01056, EC 5.3.1.6). Catalysed by ribose 5-phosphate isomerase B: AKJ09_01008, AKJ09_10317.
* D-Glyceraldehyde 3-phosphate + Sedoheptulose 7-phosphate <=> D-Erythrose 4-phosphate + D-Fructose 6-phosphate. Sedoheptulose 7-phosphate + D-Glyceraldehyde 3-phosphate <=> D-Erythrose 4-phosphate + D-Fructose 6-phosphate (R08575, EC 2.2.1.2). Catalysed by transaldolase: AKJ09_02041, AKJ09_07269.
* D-Fructose 6-phosphate <=> D-Fructose 1,6-bisphosphate. D-Fructose 1,6-bisphosphate + H2O <=> D-Fructose 6-phosphate + Orthophosphate (R00762, EC 3.1.3.11). Catalysed by fructose-1,6-bisphosphatase I: AKJ09_03939.
* D-Fructose 6-phosphate <=> D-Fructose 1,6-bisphosphate. Diphosphate + D-Fructose 6-phosphate <=> Orthophosphate + D-Fructose 1,6-bisphosphate (R00764, EC 2.7.1.90). Catalysed by ATP-dependent phosphofructokinase / diphosphate-dependent phosphofructokinase: AKJ09_03388.
* 2-Oxoadipate <=> Glutaryl-CoA. 2-Oxoadipate + CoA + NAD+ <=> Glutaryl-CoA + CO2 + NADH + H+ (R01933, EC 1.2.1.-). Catalysed by dihydrolipoyl dehydrogenase: AKJ09_00430, AKJ09_07617, AKJ09_08721, AKJ09_10708; 2-oxoglutarate dehydrogenase E2 component (dihydrolipoamide succinyltransferase): AKJ09_05222.
* Glutaryl-CoA <=> Crotonoyl-CoA. Glutaryl-CoA + Electron-transferring flavoprotein <=> Crotonoyl-CoA + Reduced electron-transferring flavoprotein + CO2 (R02488, EC 1.3.8.6). Catalysed by glutaryl-CoA dehydrogenase: AKJ09_04296.
* Indole <=> L-Tryptophan. L-Serine + Indole <=> L-Tryptophan + H2O (R00674, EC 4.2.1.20). Catalysed by tryptophan synthase alpha chain: AKJ09_09549; tryptophan synthase beta chain: AKJ09_09548; tryptophan synthase beta chain: AKJ09_00756.
* L-Arginine <=> Agmatine. L-Arginine <=> Agmatine + CO2 (R00566, EC 4.1.1.19). Catalysed by arginine decarboxylase: AKJ09_04977.
* Agmatine <=> Putrescine. Agmatine + H2O <=> Putrescine + Urea (R01157, EC 3.5.3.11). Catalysed by agmatinase: AKJ09_10815.
* Propanoyl-CoA <=> (S)-Methylmalonyl-CoA. ATP + Propanoyl-CoA + HCO3- <=> ADP + Orthophosphate + (S)-Methylmalonyl-CoA (R01859, EC 6.4.1.3). Catalysed by propionyl-CoA carboxylase beta subunit: AKJ09_03417.
* Prephenate <=> 3-(4-Hydroxyphenyl)pyruvate. Prephenate + NAD+ <=> 3-(4-Hydroxyphenyl)pyruvate + CO2 + NADH + H+ (R01728, EC 1.3.1.12). Catalysed by chorismate mutase / prephenate dehydrogenase: AKJ09_02456.
* Isocitrate <=> 2-Oxoglutarate. Isocitrate + NAD+ <=> 2-Oxoglutarate + CO2 + NADH + H+ (R00709, EC 1.1.1.41). Catalysed by isocitrate dehydrogenase (NAD+): AKJ09_06213.
* Isocitrate <=> Oxalosuccinate. Isocitrate + NADP+ <=> Oxalosuccinate + NADPH + H+ (R01899, EC 1.1.1.42). Catalysed by isocitrate dehydrogenase: AKJ09_10397.
* Oxalosuccinate <=> 2-Oxoglutarate. Oxalosuccinate <=> 2-Oxoglutarate + CO2 (R00268, EC 1.1.1.42). Catalysed by isocitrate dehydrogenase: AKJ09_10397.
* (S)-Malate <=> Fumarate. (S)-Malate <=> Fumarate + H2O (R01082, EC 4.2.1.2). Catalysed by fumarate hydratase, class I: AKJ09_04771; fumarate hydratase, class II: AKJ09_02037, AKJ09_07537.
* D-Glucose 1-phosphate <=> alpha-D-Glucose 6-phosphate (R00959, EC 5.4.2.2). Catalysed by phosphomannomutase / phosphoglucomutase: AKJ09_03148.
* alpha-D-Glucose 6-phosphate <=> beta-D-Glucose 6-phosphate (R02739, EC 5.3.1.9). Catalysed by glucose-6-phosphate isomerase: AKJ09_08603.
* beta-D-Glucose 6-phosphate <=> D-Glucono-1,5-lactone 6-phosphate. beta-D-Glucose 6-phosphate + NADP+ <=> D-Glucono-1,5-lactone 6-phosphate + NADPH + H+ (R02736, EC 1.1.1.363, 1.1.1.49). Catalysed by glucose-6-phosphate 1-dehydrogenase: AKJ09_00355, AKJ09_05490, AKJ09_08565.
* D-Glucono-1,5-lactone 6-phosphate <=> 6-Phospho-D-gluconate. D-Glucono-1,5-lactone 6-phosphate + H2O <=> 6-Phospho-D-gluconate (R02035, EC 3.1.1.31). Catalysed by 6-phosphogluconolactonase: AKJ09_08563; 6-phosphogluconolactonase: AKJ09_04230.
* 6-Phospho-D-gluconate <=> D-Ribulose 5-phosphate. 6-Phospho-D-gluconate + NADP+ <=> D-Ribulose 5-phosphate + CO2 + NADPH + H+ (R01528, EC 1.1.1.44). Catalysed by 6-phosphogluconate dehydrogenase: AKJ09_08566, AKJ09_09522.
* 6-Phospho-D-gluconate <=> D-Ribulose 5-phosphate. 6-Phospho-D-gluconate + NAD+ <=> D-Ribulose 5-phosphate + CO2 + NADH + H+ (R10221, EC 1.1.1.343). Catalysed by 6-phosphogluconate dehydrogenase: AKJ09_08566, AKJ09_09522.
* beta-D-Glucose 6-phosphate <=> D-Glucono-1,5-lactone 6-phosphate. beta-D-Glucose 6-phosphate + NAD+ <=> D-Glucono-1,5-lactone 6-phosphate + NADH + H+ (R10907, EC 1.1.1.363). Catalysed by glucose-6-phosphate 1-dehydrogenase: AKJ09_00355, AKJ09_05490, AKJ09_08565.
* alpha-D-Glucose 6-phosphate <=> beta-D-Fructose 6-phosphate (R02740, EC 5.3.1.9). Catalysed by glucose-6-phosphate isomerase: AKJ09_08603.
* alpha-D-Glucose 6-phosphate <=> D-Fructose 6-phosphate (R13199, EC 5.3.1.9). Catalysed by glucose-6-phosphate isomerase: AKJ09_08603.
* D-Glucose 1-phosphate <=> D-Glucose 6-phosphate (R08639, EC 5.4.2.2). Catalysed by phosphomannomutase / phosphoglucomutase: AKJ09_03148.
* D-Glucose 6-phosphate <=> D-Glucose. ATP + D-Glucose <=> ADP + D-Glucose 6-phosphate (R00299, EC 2.7.1.2). Catalysed by glucokinase: AKJ09_08549.
* D-Glucono-1,5-lactone <=> D-Gluconic acid. D-Glucono-1,5-lactone + H2O <=> D-Gluconic acid (R01519, EC 3.1.1.17). Catalysed by gluconolactonase: AKJ09_05910, AKJ09_05914, AKJ09_08483.
* D-Glucose 6-phosphate <=> D-Fructose 6-phosphate (R00771, EC 5.3.1.9). Catalysed by glucose-6-phosphate isomerase: AKJ09_08603.
* D-Glucose 6-phosphate <=> 1D-myo-Inositol 3-phosphate (R07324, EC 5.5.1.4). Catalysed by myo-inositol-1-phosphate synthase: AKJ09_05895, AKJ09_09993.
* 1D-myo-Inositol 3-phosphate <=> myo-Inositol. 1D-myo-Inositol 3-phosphate + H2O <=> myo-Inositol + Orthophosphate (R01187, EC 3.1.3.25). Catalysed by myo-inositol-1(or 4)-monophosphatase: AKJ09_02871.
* 1D-myo-Inositol 3-phosphate <=> myo-Inositol. ATP + myo-Inositol <=> ADP + 1D-myo-Inositol 3-phosphate (R07279, EC 2.7.1.64). Catalysed by 1D-myo-inositol 3-kinase: AKJ09_01638.
* Starch <=> D-Glucose 1-phosphate. Starch + Orthophosphate <=> Amylose + D-Glucose 1-phosphate (R02111, EC 2.4.1.1). Catalysed by glycogen phosphorylase: AKJ09_07687; 4-alpha-glucanotransferase: AKJ09_07387, AKJ09_10089.
* Starch <=> Maltose + Dextrin. Starch <=> Dextrin + Maltose (R02112, EC 3.2.1.1). Catalysed by alpha-amylase: AKJ09_04189; maltose alpha-D-glucosyltransferase / alpha-amylase: AKJ09_07385, AKJ09_08927.
* Maltodextrin <=> Maltose. Maltodextrin + H2O <=> Maltose (R11262, EC 3.2.1.1). Catalysed by alpha-amylase: AKJ09_04189; maltose alpha-D-glucosyltransferase / alpha-amylase: AKJ09_07385, AKJ09_08927.
* alpha,alpha-Trehalose <=> D-Glucose. alpha,alpha-Trehalose + Orthophosphate <=> D-Glucose + beta-D-Glucose 1-phosphate (R02727, EC 2.4.1.64). Catalysed by alpha,alpha-trehalose phosphorylase: AKJ09_10783.
* L-Homoserine <=> O-Succinyl-L-homoserine. Succinyl-CoA + L-Homoserine <=> CoA + O-Succinyl-L-homoserine (R01777, EC 2.3.1.46). Catalysed by homoserine O-acetyltransferase/O-succinyltransferase: AKJ09_06103, AKJ09_06253.
* O-Succinyl-L-homoserine <=> Succinate + L-Cystathionine. O-Succinyl-L-homoserine + L-Cysteine <=> L-Cystathionine + Succinate (R03260, EC 2.5.1.48). Catalysed by cystathionine gamma-synthase: AKJ09_00825.
* Succinate <=> Succinyl-CoA. ATP + Succinate + CoA <=> ADP + Orthophosphate + Succinyl-CoA (R00405, EC 6.2.1.5). Catalysed by succinyl-CoA synthetase alpha subunit: AKJ09_10375; succinyl-CoA synthetase beta subunit: AKJ09_10376.
* Succinate <=> Fumarate. Quinone + Succinate <=> Hydroquinone + Fumarate (R02164, EC 1.3.5.1). Catalysed by succinate dehydrogenase flavoprotein subunit: AKJ09_03829; succinate dehydrogenase iron-sulfur subunit: AKJ09_03827; succinate dehydrogenase cytochrome b subunit: AKJ09_03395.
* L-Threonine <=> Glycine. L-Threonine <=> Glycine + Acetaldehyde (R00751, EC 4.1.2.48). Catalysed by threonine aldolase: AKJ09_09717.
* L-Threonine <=> 2-Oxobutanoate. L-Threonine <=> 2-Oxobutanoate + Ammonia (R00996, EC 4.3.1.19). Catalysed by threonine dehydratase: AKJ09_04508, AKJ09_09564.
* Penicillin <=> 6-Aminopenicillanate. Penicillin + H2O <=> Carboxylate + 6-Aminopenicillanate (R02170, EC 3.5.1.11). Catalysed by penicillin G amidase: AKJ09_07787.
* Penicillin <=> Penicilloic acid. Penicillin + H2O <=> Penicilloic acid (R06363, EC 3.5.2.6). Catalysed by beta-lactamase class A: AKJ09_03514.
* Fe-coproporphyrin III <=> Coproporphyrin III. Fe-coproporphyrin III + 2 H+ <=> Coproporphyrin III + Fe2+ (R11329, EC 4.99.1.9). Catalysed by protoporphyrin/coproporphyrin ferrochelatase: AKJ09_10211.
* Aminofructose 6-phosphate <=> Iminoerythrose 4-phosphate. Aminofructose 6-phosphate + D-Ribose 5-phosphate <=> Iminoerythrose 4-phosphate + Sedoheptulose 7-phosphate (R06590, EC 2.2.1.1). Catalysed by transketolase: AKJ09_01492, AKJ09_01493, AKJ09_07273, AKJ09_08550.
* AMP <=> ADP. ATP + AMP <=> 2 ADP (R00127, EC 2.7.4.3). Catalysed by adenylate kinase: AKJ09_00194.
* IMP <=> 1-(5'-Phosphoribosyl)-5-formamido-4-imidazolecarboxamide. IMP + H2O <=> 1-(5'-Phosphoribosyl)-5-formamido-4-imidazolecarboxamide (R01127, EC 3.5.4.10). Catalysed by phosphoribosylaminoimidazolecarboxamide formyltransferase / IMP cyclohydrolase: AKJ09_09740.
* IMP <=> Xanthosine 5'-phosphate. IMP + NAD+ + H2O <=> Xanthosine 5'-phosphate + NADH + H+ (R01130, EC 1.1.1.205). Catalysed by IMP dehydrogenase: AKJ09_10248.
* Xanthosine 5'-phosphate <=> Xanthosine. Xanthosine 5'-phosphate + H2O <=> Xanthosine + Orthophosphate (R02719, EC 3.1.3.5). Catalysed by 5'/3'-nucleotidase: AKJ09_04281, AKJ09_09908; 5'-nucleotidase / UDP-sugar diphosphatase: AKJ09_10546.
* Xanthosine <=> Xanthine. Xanthosine + Orthophosphate <=> Xanthine + alpha-D-Ribose 1-phosphate (R02297, EC 2.4.2.1). Catalysed by purine-nucleoside phosphorylase: AKJ09_03253.
* L-Asparagine <=> L-Aspartate. L-Asparagine + H2O <=> L-Aspartate + Ammonia (R00485, EC 3.5.1.1). Catalysed by L-asparaginase: AKJ09_07675, AKJ09_08400; L-asparaginase / beta-aspartyl-peptidase: AKJ09_09002.
* Sulfate <=> Adenylyl sulfate. ATP + Sulfate <=> Diphosphate + Adenylyl sulfate (R00529, EC 2.7.7.4). Catalysed by sulfate adenylyltransferase subunit 1: AKJ09_00126; sulfate adenylyltransferase subunit 2: AKJ09_00127.
* L-Asparagine <=> L-Aspartate. ATP + L-Aspartate + L-Glutamine + H2O <=> AMP + Diphosphate + L-Asparagine + L-Glutamate (R00578, EC 6.3.5.4). Catalysed by asparagine synthase (glutamine-hydrolysing): AKJ09_04777, AKJ09_05088, AKJ09_05091, AKJ09_07465, AKJ09_07825.
* N-Acetylornithine <=> L-Ornithine. N-Acetylornithine + H2O <=> Acetate + L-Ornithine (R00669, EC 3.5.1.16). Catalysed by acetylornithine deacetylase: AKJ09_02122.
* Ethanol <=> Acetaldehyde. Ethanol + NADP+ <=> Acetaldehyde + NADPH + H+ (R00746, EC 1.1.1.2). Catalysed by alcohol dehydrogenase (NADP+): AKJ09_07280.
* Ethanol <=> Acetaldehyde. Ethanol + NAD+ <=> Acetaldehyde + NADH + H+ (R00754, EC 1.1.1.1). Catalysed by S-(hydroxymethyl)glutathione dehydrogenase / alcohol dehydrogenase: AKJ09_06134, AKJ09_10825; alcohol dehydrogenase, propanol-preferring: AKJ09_00487, AKJ09_00609, AKJ09_05284, AKJ09_06932.
* 5-Phosphoribosylamine <=> 5-Phospho-alpha-D-ribose 1-diphosphate. 5-Phosphoribosylamine + Diphosphate + L-Glutamate <=> L-Glutamine + 5-Phospho-alpha-D-ribose 1-diphosphate + H2O (R01072, EC 2.4.2.14). Catalysed by amidophosphoribosyltransferase: AKJ09_10333.
* L-Leucine <=> 4-Methyl-2-oxopentanoate. L-Leucine + H2O + NAD+ <=> 4-Methyl-2-oxopentanoate + Ammonia + NADH + H+ (R01088, EC 1.4.1.9). Catalysed by leucine dehydrogenase: AKJ09_03798.
* L-Leucine <=> 4-Methyl-2-oxopentanoate. L-Leucine + 2-Oxoglutarate <=> 4-Methyl-2-oxopentanoate + L-Glutamate (R01090, EC 2.6.1.42). Catalysed by branched-chain amino acid aminotransferase: AKJ09_02824, AKJ09_05604, AKJ09_10077, AKJ09_11361.
* Butanoyl-CoA <=> Crotonoyl-CoA. Butanoyl-CoA + FAD <=> FADH2 + Crotonoyl-CoA (R01175, EC 1.3.3.6, 1.3.8.1, 1.3.8.7). Catalysed by acyl-CoA oxidase: AKJ09_05535; butyryl-CoA dehydrogenase: AKJ09_05679; acyl-CoA dehydrogenase: AKJ09_02073, AKJ09_04875, AKJ09_05465, AKJ09_05662, AKJ09_09412, AKJ09_11386.
* alpha-D-Glucose <=> beta-D-Glucose (R01602, EC 5.1.3.3). Catalysed by aldose 1-epimerase: AKJ09_06840.
* beta-D-Glucose <=> beta-D-Glucose 6-phosphate. ATP + beta-D-Glucose <=> ADP + beta-D-Glucose 6-phosphate (R01600, EC 2.7.1.2). Catalysed by glucokinase: AKJ09_08549.
* Apo-[acyl-carrier protein] <=> Acyl-carrier protein. CoA + Apo-[acyl-carrier protein] <=> Adenosine 3',5'-bisphosphate + Acyl-carrier protein (R01625, EC 2.7.8.7). Catalysed by holo-[acyl-carrier protein] synthase: AKJ09_06573.
* alpha-D-Glucose <=> alpha-D-Glucose 6-phosphate. ATP + alpha-D-Glucose <=> ADP + alpha-D-Glucose 6-phosphate (R01786, EC 2.7.1.2). Catalysed by glucokinase: AKJ09_08549.
* (S)-3-Hydroxybutanoyl-CoA <=> Acetoacetyl-CoA. (S)-3-Hydroxybutanoyl-CoA + NAD+ <=> Acetoacetyl-CoA + NADH + H+ (R01975, EC 1.1.1.35). Catalysed by 3-hydroxyacyl-CoA dehydrogenase / enoyl-CoA hydratase / 3-hydroxybutyryl-CoA epimerase: AKJ09_03001.
* N-Acetylornithine <=> N-Acetyl-L-glutamate 5-semialdehyde. N-Acetylornithine + 2-Oxoglutarate <=> N-Acetyl-L-glutamate 5-semialdehyde + L-Glutamate (R02283, EC 2.6.1.11). Catalysed by acetylornithine/N-succinyldiaminopimelate aminotransferase: AKJ09_01252.
* Prunasin <=> Mandelonitrile. Prunasin + H2O <=> Mandelonitrile + D-Glucose (R02558, EC 3.2.1.21). Catalysed by beta-glucosidase: AKJ09_10384.
* Long-chain alcohol <=> Wax ester. Long-chain acyl-CoA + Long-chain alcohol <=> CoA + Wax ester (R13459, EC 2.3.1.75). Catalysed by wax synthase / diacylglycerol O-acyltransferase: AKJ09_02927.
* Prunasin <=> Amygdalin. Prunasin + D-Glucose <=> Amygdalin + H2O (R02985, EC 3.2.1.21). Catalysed by beta-glucosidase: AKJ09_10384.
* (S)-3-Hydroxybutanoyl-CoA <=> Crotonoyl-CoA. (S)-3-Hydroxybutanoyl-CoA <=> Crotonoyl-CoA + H2O (R03026, EC 4.2.1.150, 4.2.1.17). Catalysed by enoyl-CoA hydratase: AKJ09_00532; short-chain-enoyl-CoA hydratase: AKJ09_07872, AKJ09_08432, AKJ09_09495; 3-hydroxyacyl-CoA dehydrogenase / enoyl-CoA hydratase / 3-hydroxybutyryl-CoA epimerase: AKJ09_03001.
* (S)-2-Methylbutanoyl-CoA <=> 2-Methylbut-2-enoyl-CoA. (S)-2-Methylbutanoyl-CoA + Acceptor <=> 2-Methylbut-2-enoyl-CoA + Reduced acceptor (R03172, EC 1.3.8.1, 1.3.8.7). Catalysed by butyryl-CoA dehydrogenase: AKJ09_05679; acyl-CoA dehydrogenase: AKJ09_02073, AKJ09_04875, AKJ09_05465, AKJ09_05662, AKJ09_09412, AKJ09_11386.
* 5-Phosphoribosylamine <=> 5'-Phosphoribosylglycinamide. ATP + 5-Phosphoribosylamine + Glycine <=> ADP + Orthophosphate + 5'-Phosphoribosylglycinamide (R04144, EC 6.3.4.13). Catalysed by phosphoribosylamine---glycine ligase: AKJ09_07972, AKJ09_11102.
* 5'-Phosphoribosylglycinamide <=> 5'-Phosphoribosyl-N-formylglycinamide. 10-Formyltetrahydrofolate + 5'-Phosphoribosylglycinamide <=> Tetrahydrofolate + 5'-Phosphoribosyl-N-formylglycinamide (R04325, EC 2.1.2.2). Catalysed by phosphoribosylglycinamide formyltransferase 1: AKJ09_09986.
* 5'-Phosphoribosyl-N-formylglycinamide <=> 2-(Formamido)-N1-(5'-phosphoribosyl)acetamidine. ATP + 5'-Phosphoribosyl-N-formylglycinamide + L-Glutamine + H2O <=> ADP + Orthophosphate + 2-(Formamido)-N1-(5'-phosphoribosyl)acetamidine + L-Glutamate (R04463, EC 6.3.5.3). Catalysed by phosphoribosylformylglycinamidine synthase subunit PurS: AKJ09_03587; phosphoribosylformylglycinamidine synthase subunit PurQ / glutaminase: AKJ09_05218; phosphoribosylformylglycinamidine synthase subunit PurL: AKJ09_05214.
* 2-(Formamido)-N1-(5'-phosphoribosyl)acetamidine <=> Aminoimidazole ribotide. ATP + 2-(Formamido)-N1-(5'-phosphoribosyl)acetamidine <=> ADP + Orthophosphate + Aminoimidazole ribotide (R04208, EC 6.3.3.1). Catalysed by phosphoribosylformylglycinamidine cyclo-ligase: AKJ09_09987.
* Aminoimidazole ribotide <=> 5-Carboxyamino-1-(5-phospho-D-ribosyl)imidazole. ATP + Aminoimidazole ribotide + HCO3- <=> ADP + Orthophosphate + 5-Carboxyamino-1-(5-phospho-D-ribosyl)imidazole (R07404, EC 6.3.4.18). Catalysed by 5-(carboxyamino)imidazole ribonucleotide synthase: AKJ09_07516.
* 5-Carboxyamino-1-(5-phospho-D-ribosyl)imidazole <=> 1-(5-Phospho-D-ribosyl)-5-amino-4-imidazolecarboxylate (R07405, EC 5.4.99.18). Catalysed by 5-(carboxyamino)imidazole ribonucleotide mutase: AKJ09_07515.
* 1-(5-Phospho-D-ribosyl)-5-amino-4-imidazolecarboxylate <=> 1-(5'-Phosphoribosyl)-5-amino-4-(N-succinocarboxamide)-imidazole. ATP + 1-(5-Phospho-D-ribosyl)-5-amino-4-imidazolecarboxylate + L-Aspartate <=> ADP + Orthophosphate + 1-(5'-Phosphoribosyl)-5-amino-4-(N-succinocarboxamide)-imidazole (R04591, EC 6.3.2.6). Catalysed by phosphoribosylaminoimidazole-succinocarboxamide synthase: AKJ09_03586.
* 1-(5'-Phosphoribosyl)-5-amino-4-(N-succinocarboxamide)-imidazole <=> 1-(5'-Phosphoribosyl)-5-amino-4-imidazolecarboxamide. 1-(5'-Phosphoribosyl)-5-amino-4-(N-succinocarboxamide)-imidazole <=> Fumarate + 1-(5'-Phosphoribosyl)-5-amino-4-imidazolecarboxamide (R04559, EC 4.3.2.2). Catalysed by adenylosuccinate lyase: AKJ09_03017.
* 1-(5'-Phosphoribosyl)-5-amino-4-imidazolecarboxamide <=> 1-(5'-Phosphoribosyl)-5-formamido-4-imidazolecarboxamide. 10-Formyltetrahydrofolate + 1-(5'-Phosphoribosyl)-5-amino-4-imidazolecarboxamide <=> Tetrahydrofolate + 1-(5'-Phosphoribosyl)-5-formamido-4-imidazolecarboxamide (R04560, EC 2.1.2.3). Catalysed by phosphoribosylaminoimidazolecarboxamide formyltransferase / IMP cyclohydrolase: AKJ09_09740.
* (2S,3S)-3-Hydroxy-2-methylbutanoyl-CoA <=> 2-Methylacetoacetyl-CoA. (2S,3S)-3-Hydroxy-2-methylbutanoyl-CoA + NAD+ <=> 2-Methylacetoacetyl-CoA + NADH + H+ (R04203, EC 1.1.1.35). Catalysed by 3-hydroxyacyl-CoA dehydrogenase / enoyl-CoA hydratase / 3-hydroxybutyryl-CoA epimerase: AKJ09_03001.
* (2S,3S)-3-Hydroxy-2-methylbutanoyl-CoA <=> 2-Methylbut-2-enoyl-CoA. (2S,3S)-3-Hydroxy-2-methylbutanoyl-CoA <=> 2-Methylbut-2-enoyl-CoA + H2O (R04204, EC 4.2.1.17). Catalysed by enoyl-CoA hydratase: AKJ09_00532; 3-hydroxyacyl-CoA dehydrogenase / enoyl-CoA hydratase / 3-hydroxybutyryl-CoA epimerase: AKJ09_03001.
* 2-Octaprenyl-3-methyl-5-hydroxy-6-methoxy-1,4-benzoquinone <=> Ubiquinone-8. 2-Octaprenyl-3-methyl-5-hydroxy-6-methoxy-1,4-benzoquinone + S-Adenosyl-L-methionine <=> Ubiquinone-8 + S-Adenosyl-L-homocysteine (R05614, EC 2.1.1.64). Catalysed by 2-polyprenyl-6-hydroxyphenyl methylase / 3-demethylubiquinone-9 3-methyltransferase: AKJ09_05231.
* UDP-glucose <=> D-Glucose 1-phosphate. UTP + D-Glucose 1-phosphate <=> Diphosphate + UDP-glucose (R00289, EC 2.7.7.9). Catalysed by UTP--glucose-1-phosphate uridylyltransferase: AKJ09_02837.
* D-Fructose <=> D-Fructose 6-phosphate. ATP + D-Fructose <=> ADP + D-Fructose 6-phosphate (R00760, EC 2.7.1.4). Catalysed by fructokinase: AKJ09_05259, AKJ09_08314.
* UDP-glucose <=> alpha,alpha'-Trehalose 6-phosphate. UDP-glucose + alpha-D-Glucose 6-phosphate <=> UDP + alpha,alpha'-Trehalose 6-phosphate (R02737, EC 2.4.1.15). Catalysed by trehalose 6-phosphate synthase: AKJ09_11199.
* (S)-3-Methyl-2-oxopentanoic acid + Enzyme N6-(lipoyl)lysine <=> [Dihydrolipoyllysine-residue (2-methylpropanoyl)transferase] S-(2-methylbutanoyl)dihydrolipoyllysine + CO2 (R04225, EC 1.2.4.4). Catalysed by 2-oxoisovalerate dehydrogenase E1 component subunit alpha: AKJ09_07529; 2-oxoisovalerate dehydrogenase E1 component subunit beta: AKJ09_07530; 2-oxoisovalerate dehydrogenase E1 component: AKJ09_05199.
* Enzyme N6-(dihydrolipoyl)lysine + NAD+ <=> Enzyme N6-(lipoyl)lysine + NADH + H+ (R07618, EC 1.8.1.4). Catalysed by dihydrolipoyl dehydrogenase: AKJ09_00430, AKJ09_07617, AKJ09_08721, AKJ09_10708.

[Other genes on the map]
* AKJ09_05950: Pyruvate,phosphate dikinase [K01006; EC 2.7.9.1]
* AKJ09_08207: N-acetyl-gamma-glutamyl-phosphate reductase [K05829; EC 1.2.1.103, 1.2.1.106]
* AKJ09_02265: Aliphatic amidase AmiE [K12251; EC 3.5.1.53]

[Modules complete in this genome]
* Valine/isoleucine biosynthesis, pyruvate => valine / 2-oxobutanoate => isoleucine (M00019)
* Cysteine biosynthesis, serine => cysteine (M00021)
* Tryptophan biosynthesis, chorismate => tryptophan (M00023)
* Phenylalanine biosynthesis, chorismate => phenylpyruvate => phenylalanine (M00024)
* C10-C20 isoprenoid biosynthesis, bacteria (M00364)
* C10-C20 isoprenoid biosynthesis, archaea (M00365)
* Histidine biosynthesis, PRPP => histidine (M00026)
* Glyoxylate cycle (M00012)
* Threonine biosynthesis, aspartate => homoserine => threonine (M00018)
